One subsystem of filtered-Reactions.tbl (DriesClose/Validation-PaRMMoSaHN), a genome-scale metabolic model of an organism or community that the file does not name: 24 reactions and 2 genes.

1. Succinyl-CoA:acetyl-CoA C-acyltransferase, EC 2.3.1.9, 2.3.1.16
   CoA + 3-Oxoadipyl-CoA => Acetyl-CoA + Succinyl-CoA  (cytosol)
   Genes: OCPOBL_18985

2. acetyl-CoA:propanoyl-CoA 2-C-acetyltransferase, EC 2.3.1.9, 2.3.1.16
   Acetyl-CoA + Propionyl-CoA <=> CoA + 2-Methylacetoacetyl-CoA  (cytosol)
   Genes: OCPOBL_18985

3. butanoyl-CoA:acetyl-CoA C-butanoyltransferase, EC 2.3.1.9, 2.3.1.16
   Acetyl-CoA + Butyryl-CoA <=> CoA + 3-Oxohexanoyl-CoA  (cytosol)
   Genes: OCPOBL_18985

4. Octanoyl-CoA:acetyl-CoA C-acyltransferase, EC 2.3.1.9, 2.3.1.16
   Acetyl-CoA + Octanoyl-CoA <=> CoA + 3-Oxodecanoyl-CoA  (cytosol)
   Genes: OCPOBL_18985

5. myristoyl-CoA:acetylCoA C-myristoyltransferase, EC 2.3.1.9, 2.3.1.16
   Acetyl-CoA + Myristoyl-CoA <=> CoA + 3-Oxopalmitoyl-CoA  (cytosol)
   Genes: OCPOBL_18985

6. Decanoyl-CoA:acetyl-CoA C-acyltransferase, EC 2.3.1.9, 2.3.1.16
   Acetyl-CoA + Decanoyl-CoA <=> CoA + 3-Oxododecanoyl-CoA  (cytosol)
   Genes: OCPOBL_18985

7. Hexanoyl-CoA:acetyl-CoA C-acyltransferase, EC 2.3.1.9, 2.3.1.16
   Acetyl-CoA + Hexanoyl-CoA <=> CoA + 3-Oxooctanoyl-CoA  (cytosol)
   Genes: OCPOBL_18985

8. rxn03796, EC 2.3.1.9, 2.3.1.16
   CoA + Benzoyl acetyl-CoA <=> H+ + Acetyl-CoA + Benzoyl-CoA  (cytosol)
   Genes: OCPOBL_18985

9. Acyl-CoA:acetyl-CoA C-acyltransferase, EC 2.3.1.9, 2.3.1.16
   Acetyl-CoA + Acyl-CoA <=> CoA + 3-Oxoacyl-CoA  (cytosol)
   Genes: OCPOBL_18985

10. Lauroyl-CoA:acetyl-CoA C-acyltransferase, EC 2.3.1.9, 2.3.1.16
   Acetyl-CoA + Lauroyl-CoA <=> CoA + 3-Oxotetradecanoyl-CoA  (cytosol)
   Genes: OCPOBL_18985

11. rxn07681, EC 2.3.1.9, 2.3.1.16
   Acetyl-CoA + OPC6-CoA <=> CoA + 3-Oxo-OPC8-CoA  (cytosol)
   Genes: OCPOBL_18985

12. rxn07685, EC 2.3.1.9, 2.3.1.16
   Acetyl-CoA + OPC4-CoA <=> CoA + 3-Oxo-OPC6-CoA  (cytosol)
   Genes: OCPOBL_18985

13. rxn07689, EC 2.3.1.9, 2.3.1.16
   Acetyl-CoA + (+)-7-Isojasmonic acid CoA <=> CoA + 3-Oxo-OPC4-CoA  (cytosol)
   Genes: OCPOBL_18985

14. rxn07727, EC 2.3.1.9, 2.3.1.16
   Acetyl-CoA + (4Z,7Z,10Z,13Z,16Z,19Z)-Docosahexaenoyl-CoA <=> CoA + (6Z,9Z,12Z,15Z,18Z,21Z)-3-Oxotetracosahexa-6,9,12,15,18,21-enoyl-CoA  (cytosol)
   Genes: OCPOBL_18985

15. rxn07743, EC 2.3.1.9, 2.3.1.16
   Acetyl-CoA + (4Z,7Z,10Z,13Z,16Z)-Docosapentaenoyl-CoA <=> CoA + (6Z,9Z,12Z,15Z,18Z)-3-Oxotetracosapenta-6,9,12,15,18-enoyl-CoA  (cytosol)
   Genes: OCPOBL_18985

16. 7-methyl-3-oxo-6-octenoyl-CoA:acetyl-CoA C-acyltransferase, EC 2.3.1.9, 2.3.1.16
   CoA + 7-Methyl-3-oxo-6-octenoyl-CoA <=> Acetyl-CoA + 5-Methylhex-4-enoyl-CoA  (cytosol)
   Genes: OCPOBL_18985

17. 3-methylcrotonyl-CoA:acetyl-CoA C-acyltransferase, EC 2.3.1.9, 2.3.1.16
   CoA + 5-Methyl-3-oxo-4-hexenoyl-CoA <=> H+ + Acetyl-CoA + Dimethylacryloyl-CoA  (cytosol)
   Genes: OCPOBL_18985

18. acetyl-CoA C-acyltransferase, putative / 3-ketoacyl-CoA thiolase, putative, EC 2.3.1.9, 2.3.1.16
   CoA + 3alpha,7alpha-Dihydroxy-5beta-24-oxocholestanoyl-CoA => Propionyl-CoA + Chenodeoxyglycocholoyl-CoA  (cytosol)
   Genes: OCPOBL_18985

19. 3-ketoacyl-CoA thiolase, EC 2.3.1.9, 2.3.1.16
   CoA + 3-Oxostearoyl-CoA => H+ + Acetyl-CoA + Palmitoyl-CoA  (cytosol)
   Genes: OCPOBL_18985

20. acyl-CoA oxidase (hexadecanoyl-CoA), peroxisomal, EC 1.3.3.6
   O2 + Palmitoyl-CoA => H2O2 + (2E)-Hexadecenoyl-CoA  (cytosol)
   Genes: OCPOBL_03355

21. acyl-CoA oxidase (octadecanoyl-CoA), peroxisomal, EC 1.3.3.6
   H+ + O2 + strcoa => H2O2 + (2E)-Octadecenoyl-CoA  (cytosol)
   Genes: OCPOBL_03355

22. acyl-CoA oxidase, EC 1.3.3.6
   O2 + Myristoyl-CoA => H2O2 + (2E)-Tetradecenoyl-CoA  (cytosol)
   Genes: OCPOBL_03355

23. acyl-CoA oxidase (dodecanoyl-CoA), peroxisomal, EC 1.3.3.6
   O2 + Lauroyl-CoA => H2O2 + (2E)-Dodecenoyl-CoA  (cytosol)
   Genes: OCPOBL_03355

24. acyl-CoA oxidase (decanoyl-CoA), peroxisomal, EC 1.3.3.6
   O2 + Decanoyl-CoA => H2O2 + (2E)-Decenoyl-CoA  (cytosol)
   Genes: OCPOBL_03355

Genes: OCPOBL_18985, OCPOBL_03355

Subsystem: docosahexaenoate biosynthesis III (6-desaturase, mammals)